Path2Models BMID000000141094: Polyketide sugar unit biosynthesis
Organism: Burkholderia cepacia (strain J2315 / LMG 16656)
4 reactions and 10 genes.
The model assigns no subsystems; reactions are grouped by the KEGG pathway of their KEGG reaction, so a group may be only a fragment of its pathway. Arrows are two-way because the pipeline did not curate directions.

reaction | equation | compartment | EC | gene rule | PMID
MNXR19172_i: dTDP-6-deoxy-L-talose:NADP+ 4-oxidoreductase | H(+) + dTDP-4-dehydro-6-deoxy-L-mannose(2-) + NADPH ⇌ NADP(+) + dTDP-6-deoxy-beta-L-mannose | intracellular | 1.1.1.133, 1.1.1.134 | BCAL3132 or BCAS0105 or MetaCyc_GJI4_3212_MONOMER | -
MNXR20325_i: dTDP-4-dehydro-6-deoxy-D-glucose 3,5-epimerase | dTDP-4-dehydro-6-deoxy-L-mannose(2-) ⇌ dTDP-4-dehydro-6-deoxy-alpha-D-glucose | intracellular | 5.1.3.13 | BCAL3133 or MetaCyc_GJI4_3213_MONOMER | -
MNXR5009_i: dTDPglucose 4,6-hydro-lyase | H2O + dTDP-4-dehydro-6-deoxy-alpha-D-glucose ⇌ dTDP-alpha-D-glucose | intracellular | 4.2.1.46 | BCAL3135 or BCAM2032 or MetaCyc_GJI4_3215_MONOMER | -
MNXR31449_i: dTTP:alpha-D-glucose-1-phosphate thymidylyltransferase | H(+) + diphosphate(3-) + dTDP-alpha-D-glucose ⇌ H(+) + dTTP(3-) + alpha-D-glucose 1-phosphate(2-) | intracellular | 2.7.7.24, 2.7.7.33 | BCAL3134 or MetaCyc_GJI4_3214_MONOMER | -

Genes: BCAL3132, BCAS0105, MetaCyc_GJI4_3212_MONOMER, BCAL3133, MetaCyc_GJI4_3213_MONOMER, BCAL3135, BCAM2032, MetaCyc_GJI4_3215_MONOMER, BCAL3134, MetaCyc_GJI4_3214_MONOMER